One subsystem of SRR9274674.asm1 (Gibbons-Lab/2021_microbiome_course_data), a genome-scale metabolic model of an organism or community that the file does not name: 11 reactions and 7 genes.
The model file names no subsystems; reactions are grouped by the subsystem or pathway that their identifiers have in BiGG, VMH, KEGG or MetaCyc, so a group may be only a fragment of its pathway.

1. 3-Methyl-2-oxopentanoate:lipoamide oxidoreductase(decarboxylating and acceptor-2-methylpropanoylating), EC 1.2.4.4
   (S)-3-Methyl-2-oxopentanoate + H+ + Lipoamide → S-(2-Methylbutanoyl)-dihydrolipoamide + CO2  (cytosol)
   Genes: k141_52_30

2. S-2-methylbutanoyl-CoA enzyme N6-dihydrolipoyllysine
   S-(2-Methylbutanoyl)-dihydrolipoamide + Coenzyme A ⇌ 2-Methylbutanoyl-CoA + Dihydrolipoamide  (cytosol)
   Genes: k141_52_29

3. 2-methylpropanoyl-CoA enzyme N6-dihydrolipoyllysine
   Dihydrolipoamide + Isobutyryl-CoA ⇌ S-(2-Methylpropanoyl)-dihydrolipoamide + Coenzyme A + H+  (cytosol)
   Genes: k141_52_29

4. Alkaline phosphatase
   Dihydroxyacetone phosphate + H2O → Dihydroxyacetone + Phosphate  (cytosol)
   Genes: k141_148_96

5. BKDA2
   3-Methyl-2-oxobutanoate + Lipoamide → S-(2-Methylpropanoyl)-dihydrolipoamide + CO2  (cytosol)
   Genes: k141_52_30

6. Glycerate kinase
   ATP + (R)-Glycerate → 3-Phospho-D-glycerate + ADP + H+  (cytosol)
   Genes: k141_149_11

7. Glycerophosphodiester phosphodiesterase (Glycerophosphocholine)
   Sn-Glycero-3-phosphocholine + H2O → Choline + Glycerol 3-phosphate + H+  (extracellular space)
   Genes: k141_397_35 or k141_83_84

8. Glycerophosphodiester phosphodiesterase (Glycerophosphoethanolamine)
   Glycerophosphoglycerol + H2O → Glycerol 3-phosphate + Glycerol + H+  (extracellular space)
   Genes: k141_397_35 or k141_83_84

9. Glycerophosphodiester phosphodiesterase (Glycerophosphoserine)
   Glycerophosphoserine + H2O → Glycerol 3-phosphate + H+ + L-Serine  (extracellular space)
   Genes: k141_397_35 or k141_83_84

10. Glycerophosphodiester phosphodiesterase (Glycerophosphoglycerol)
   Glycerophosphoglycerol [extracellular space] + H2O [cytosol] → Glycerol 3-phosphate [cytosol] + Glycerol [cytosol] + H+ [cytosol]
   Genes: k141_397_35 or k141_83_84

11. NAD diphosphatase, peroxisomal
   H2O + Nicotinamide adenine dinucleotide ⇌ AMP + NMN + 2 H+  (cytosol)
   Genes: k141_362_56

Genes: k141_52_30, k141_148_96, k141_52_29, k141_149_11, k141_397_35, k141_83_84, k141_362_56

Subsystem: Lipid Metabolism